Pathway: Caprolactam degradation - Enterobacter sp. 638
KEGG pathway ent00930
Organism: Enterobacter sp. 638 (Prokaryotes > Bacteria > Enterobacteria > Enterobacter)
Derived from the reference map by orthology, which does not show that the pathway is active here.
Class: Metabolism > Xenobiotics biodegradation and metabolism

Reactions
5-Carboxy-2-pentenoyl-CoA => (3S)-3-Hydroxyadipyl-CoA. 5-Carboxy-2-pentenoyl-CoA + H2O <=> (3S)-3-Hydroxyadipyl-CoA (R06942, EC 4.2.1.17). Catalysed by 3-hydroxyacyl-CoA dehydrogenase / enoyl-CoA hydratase / 3-hydroxybutyryl-CoA epimerase: Ent638_2881; 3-hydroxyacyl-CoA dehydrogenase / enoyl-CoA hydratase / 3-hydroxybutyryl-CoA epimerase / enoyl-CoA isomerase: Ent638_3949.
(3S)-3-Hydroxyadipyl-CoA => 3-Oxoadipyl-CoA. (3S)-3-Hydroxyadipyl-CoA + NAD+ <=> 3-Oxoadipyl-CoA + NADH + H+ (R06941, EC 1.1.1.35). Catalysed by 3-hydroxyacyl-CoA dehydrogenase / enoyl-CoA hydratase / 3-hydroxybutyryl-CoA epimerase: Ent638_2881; 3-hydroxyacyl-CoA dehydrogenase / enoyl-CoA hydratase / 3-hydroxybutyryl-CoA epimerase / enoyl-CoA isomerase: Ent638_3949.
